AGORA2 Bacillus atrophaeus ATCC 49822 2: Starch and sucrose metabolism
Organism: Bacillus atrophaeus ATCC 49822 2
24 reactions and 19 genes.

1. 2-Deoxy-D-glucose 6-phosphate phosphohydrolase, EC 3.1.3.68
   2-Deoxy-D-glucose 6-phosphate + H2O ⇌ 2-deoxy-D-glucose + H+ + phosphate  (cytosol)
   Genes: WP_003327640.1

2. Alpha-Amylase, Extracellular (Strch1 -> Strch2)
   8 H2O + starch, structure 1 (1,6-{7[1,4-Glc], 4[1,4-Glc]}) → 8 D-glucose + starch, structure 2 (1,6-{2[1,4-Glc], [1,4-Glc]})  (extracellular space)

3. Oligo-1, 6-Glucosidase (Strch2 ->Strch3), Extracellular
   H2O + starch, structure 2 (1,6-{2[1,4-Glc], [1,4-Glc]}) → D-glucose + Maltose  (extracellular space)

4. 1,4-beta-D-Glucan glucohydrolase, EC 3.2.1.21
   cellobiose + H2O → 2 D-glucose  (cytosol)
   Genes: BATR8222_RS07975

5. beta-glucosidase (methyl-alpha-D-glucoside), EC 3.2.1.21
   H2O + alpha-Methyl-D-glucoside ⇌ D-glucose + methanol  (cytosol)
   Genes: BATR8222_RS07975

6. beta-glucosidase, EC 3.2.1.21
   H2O + beta-Methylglucoside ⇌ D-glucose + methanol  (cytosol)
   Genes: BATR8222_RS07975

7. Sucrose:sucrose 1F-beta-D-fructosyltransferase
   2 Sucrose ⇌ 1F-beta-D-Fructosylsucrose + D-glucose  (cytosol)
   Genes: BATR8222_RS12085 or WP_003327146.1

8. Maltodextrin glucosidase (dextrin), EC 3.2.1.20
   Dextrin + 5 H2O → 6 D-glucose  (cytosol)
   Genes: BATR8222_RS08300

9. beta-fructofuranosidase, EC 3.2.1.26
   H2O + Sucrose 6-phosphate → D-Fructose + D-Glucose 6-phosphate  (cytosol)

10. glycogen synthase (ADPGlc), EC 2.4.1.21
   ADP alpha-D-glucoside(2-) → ADP + Glycogen + H+  (cytosol)
   Genes: BATR8222_RS19150

11. glycogen phosphorylase
   Glycogen + phosphate → D-Glucose 1-phosphate  (cytosol)
   Genes: BATR8222_RS19145 or WP_003324905.1

12. 3 phospho D glyceroyl phosphate alpha D glucose 1 phosphate 6 phosphotransferase
   3-Phospho-D-glyceroyl phosphate + D-Glucose 1-phosphate → 3-Phospho-D-glycerate + Alpha-D-Glucose 1,6-bisphosphate  (cytosol)
   Genes: BATR8222_RS18310

13. Glucose-1-phosphate cytidylyltransferase (EC 2.7.7.33)
   CTP + D-Glucose 1-phosphate + H+ ⇌ CDPglucose + Diphosphate  (cytosol)
   Genes: BATR8222_RS12930 or AAHT65_RS10875 [WP_003328362.1]

14. D Glucose 1 phosphate D glucose 1 phosphate 6 phosphotransferase irreversible
   2 D-Glucose 1-phosphate + H+ → Alpha-D-Glucose 1,6-bisphosphate + D-glucose  (cytosol)
   Genes: WP_003325672.1

15. Isomaltose 6-alpha-D-glucanohydrolase, EC 3.2.1.10
   H2O + Isomaltose, Brachiose → 2 D-glucose  (cytosol)
   Genes: BATR8222_RS08300

16. maltose-6-phosphate hydrolase, EC 3.2.1.122
   H2O + Maltose 6-phosphate → D-Glucose 6-phosphate + D-glucose  (cytosol)
   Genes: BATR8222_RS17495

17. Maltodextrin glucosidase (maltoheptaose), EC 3.2.1.1
   H2O + maltoheptaose → D-glucose + Maltohexaose  (cytosol)
   Genes: BATR8222_RS08300

18. Maltodextrin glucosidase (maltohexaose), EC 3.2.1.1
   H2O + Maltohexaose → D-glucose + maltopentaose  (cytosol)
   Genes: BATR8222_RS08300

19. Maltodextrin glucosidase (maltopentaose), EC 3.2.1.1
   H2O + maltopentaose → D-glucose + Maltotetraose  (cytosol)
   Genes: BATR8222_RS08300

20. Maltodextrin glucosidase (maltotetraose), EC 3.2.1.1
   H2O + Maltotetraose → D-glucose + maltotriose  (cytosol)
   Genes: BATR8222_RS08300

21. Maltodextrin Glucosidase (Maltotriose), EC 3.2.1.20
   H2O + maltotriose → D-glucose + Maltose  (cytosol)
   Genes: BATR8222_RS08300

22. Alpha-Glucosidase, EC 3.2.1.20
   H2O + Maltose → 2 D-glucose  (cytosol)
   Genes: BATR8222_RS08300 or (WP_003327201.1 or WP_003328000.1 or BATR8222_RS12330)

23. maltose O-acetyltransferase, EC 2.3.1.79
   Acetyl-CoA + Maltose ⇌ Acetyl-maltose + CoA  (cytosol)
   Genes: BATR8222_RS09930 or WP_003326430.1

24. trehalose-6-phosphate hydrolase, EC 3.2.1.93
   H2O + alpha,alpha-Trehalose 6-phosphate → D-Glucose 6-phosphate + D-glucose  (cytosol)
   Genes: BATR8222_RS17295

Genes: WP_003327640.1, BATR8222_RS07975, BATR8222_RS08300, BATR8222_RS18310, BATR8222_RS12930, AAHT65_RS10875, WP_003325672.1, BATR8222_RS19145, WP_003324905.1, BATR8222_RS19150, WP_003327201.1, WP_003328000.1, BATR8222_RS12330, BATR8222_RS17495, BATR8222_RS09930, WP_003326430.1, BATR8222_RS12085, WP_003327146.1, BATR8222_RS17295